glucosinolate biosynthesis from phenylalanine in an organism or community that the file does not name
Subsystem of filtered-Reactions.tbl (DriesClose/Validation-PaRMMoSaHN), a genome-scale metabolic model of an organism or community that the file does not name. It holds 7 reactions and 3 genes.

1. L-Cysteine hydrogen-sulfide-lyase (deaminating; pyruvate-forming), EC 4.4.1.1, 4.2.1.15
   H2O + L-Cysteine → H+ + Pyruvate + NH3 + H2S  (cytosol)
   Genes: KDHFCO_00490 or KDHFCO_09215 or KDHFCO_11355

2. L-Cystine L-Cysteine-lyase (deaminating), EC 4.4.1.1, 4.2.1.15
   H2O + L-Cystine ⇌ Pyruvate + NH3 + Thiocysteine  (cytosol)
   Genes: KDHFCO_00490 or KDHFCO_09215 or KDHFCO_11355

3. Cystathionine L-homocysteine-lyase (deaminating), EC 4.4.1.13, 4.4.1.6, 4.4.1.8
   H2O + Cystathionine → Pyruvate + NH3 + Homocysteine  (cytosol)
   Genes: KDHFCO_00490 or KDHFCO_09215

4. Selenocystathionine L-homocysteine-lyase (deaminating), EC 4.4.1.13, 4.4.1.6, 4.4.1.8
   H2O + Selenocystathionine → Pyruvate + NH3 + Selenohomocysteine  (cytosol)
   Genes: KDHFCO_00490 or KDHFCO_09215

5. S-Alkyl-L-cysteine alkylthiol-lyase (deaminating), EC 4.4.1.13, 4.4.1.6, 4.4.1.8
   H2O + H+ + S-Alkyl-L-cysteine → Pyruvate + NH3 + Alkyl thiol  (cytosol)
   Genes: KDHFCO_00490 or KDHFCO_09215

6. RS-CH2-CH(NH3+)COO- thiol-lyase (deaminating), EC 4.4.1.13, 4.4.1.6, 4.4.1.8
   H2O + H+ + S-Aryl-L-cysteine → Pyruvate + NH3 + RSH  (cytosol)
   Genes: KDHFCO_00490 or KDHFCO_09215

7. L-cystathionine L-homocysteine-lyase (deaminating; pyruvate-forming), EC 4.4.1.13, 4.4.1.6, 4.4.1.8
   H2O + (2R)-2-azaniumyl-4-{[(2R)-2-azaniumyl-2-carboxylatoethyl]sulfanyl}butanoate → Pyruvate + NH3 + Homocysteine  (cytosol)
   Genes: KDHFCO_00490 or KDHFCO_09215

Genes: KDHFCO_00490, KDHFCO_09215, KDHFCO_11355